One subsystem of AGORA2 Streptococcus pneumoniae SP14 BS292, a genome-scale metabolic model of Streptococcus pneumoniae SP14 BS292, version 2.01: 22 reactions and 15 genes.

1. Carbamoyl-Phosphate Synthase (Glutamine-Hydrolysing), EC 6.3.5.5
   2 ATP + L-glutamine + H2O + Bicarbonate -> 2 ADP + Carbamoyl phosphate + L-glutamate + 2 H+ + phosphate  (cytosol)
   Genes: 497962.4.799_1.peg or 497962.4.800_4.peg
   Rhea 18636; KEGG R00575; MetaNetX MNXR96485

2. aspartate carbamoyltransferase, EC 2.1.3.2
   L-aspartate + Carbamoyl phosphate -> N-Carbamoyl-L-aspartate + H+ + phosphate  (cytosol)
   Genes: 497962.4.801_5.peg
   Rhea 20016; KEGG R01397; MetaNetX MNXR96080

3. Dihydroorotase, EC 3.5.2.3
   (S)-dihydroorotate + H2O <-> N-Carbamoyl-L-aspartate + H+  (cytosol)
   Genes: 497962.4.1933_6.peg
   Rhea 24299; KEGG R01993; MetaNetX MNXR97428

4. CTP Synthase (Glutamine), EC 6.3.4.2
   ATP + L-glutamine + H2O + UTP -> ADP + CTP + L-glutamate + 2 H+ + phosphate  (cytosol)
   Genes: 497962.4.1649_19.peg
   Rhea 26429; KEGG R00573; MetaNetX MNXR96945

5. Fumarate dependent DHORD, EC 1.3.98.1
   (S)-dihydroorotate + Fumarate -> Orotate + Succinate  (cytosol)
   Genes: 497962.4.636_9.peg

6. Orotidine-5-phosphate pyrophosphate phosphoribosyltransferase, EC 2.4.2.10
   Orotate + 5-Phospho-alpha-D-ribose 1-diphosphate -> Orotidine 5-phosphate + Diphosphate  (cytosol)
   Genes: 497962.4.572_13.peg
   MetaNetX MNXR69599

7. Orotidine-5-Phosphate Decarboxylase, EC 4.1.1.23
   H+ + Orotidine 5-phosphate -> CO2 + UMP  (cytosol)
   Genes: 497962.4.571_14.peg
   Rhea 11599; KEGG R00965; MetaNetX MNXR102190

8. Uridine Kinase (ATP:Uridine), EC 2.7.1.213, 2.7.1.48
   ATP + Uridine -> ADP + H+ + UMP  (cytosol)
   Genes: CGSSP14BS292_RS16060
   KEGG R00964; MetaNetX MNXR105162

9. cytidine kinase (dCTP:Cytidine), EC 2.7.1.48
   Cytidine + dCTP -> CMP + dCDP + H+  (cytosol)
   Genes: CGSSP14BS292_RS16060
   MetaNetX MNXR73903

10. cytidine kinase (dUTP:Cytidine), EC 2.7.1.48
   Cytidine + dUTP -> CMP + dUDP + H+  (cytosol)
   Genes: CGSSP14BS292_RS16060
   MetaNetX MNXR73904

11. cytidine kinase (dATP:Cytidine), EC 2.7.1.48
   Cytidine + dATP -> CMP + dADP + H+  (cytosol)
   Genes: CGSSP14BS292_RS16060
   MetaNetX MNXR59265

12. cytidine kinase (dGTP:Cytidine), EC 2.7.1.48
   Cytidine + dGTP -> CMP + dGDP + H+  (cytosol)
   Genes: CGSSP14BS292_RS16060
   MetaNetX MNXR73843

13. cytidine kinase (dTTP:Cytidine), EC 2.7.1.48
   Cytidine + dTTP -> CMP + dTDP + H+  (cytosol)
   Genes: CGSSP14BS292_RS16060
   MetaNetX MNXR73844

14. uridine kinase (GTP:Uridine), EC 2.7.1.48
   GTP + Uridine -> GDP + H+ + UMP  (cytosol)
   Genes: CGSSP14BS292_RS16060
   KEGG R00968; MetaNetX MNXR105163

15. uridine kinase (ITP:Uridine), EC 2.7.1.48
   ITP(3-) + Uridine -> H+ + IDP(3-) + UMP  (cytosol)
   Genes: CGSSP14BS292_RS16060
   KEGG R00970; MetaNetX MNXR105164

16. uridine kinase (UTP:Uridine), EC 2.7.1.48
   Uridine + UTP -> H+ + UDP + UMP  (cytosol)
   Genes: CGSSP14BS292_RS16060
   MetaNetX MNXR73712

17. uridine kinase (dCTP:Uridine), EC 2.7.1.48
   dCTP + Uridine -> dCDP + H+ + UMP  (cytosol)
   Genes: CGSSP14BS292_RS16060
   MetaNetX MNXR73895

18. uridine kinase (dUTP:Uridine), EC 2.7.1.48
   dUTP + Uridine -> dUDP + H+ + UMP  (cytosol)
   Genes: CGSSP14BS292_RS16060
   MetaNetX MNXR73896

19. uridine kinase (dATP:Uridine), EC 2.7.1.48
   dATP + Uridine -> dADP + H+ + UMP  (cytosol)
   Genes: CGSSP14BS292_RS16060
   MetaNetX MNXR59266

20. uridine kinase (dGTP:Uridine), EC 2.7.1.48
   dGTP + Uridine -> dGDP + H+ + UMP  (cytosol)
   Genes: CGSSP14BS292_RS16060
   MetaNetX MNXR73814

21. uridine kinase (dTTP:Uridine), EC 2.7.1.48
   dTTP + Uridine -> dTDP + H+ + UMP  (cytosol)
   Genes: CGSSP14BS292_RS16060
   MetaNetX MNXR73845

22. yUMP synthetase, EC 4.2.1.70
   alpha-D-Ribose 5-phosphate + uracil <-> H2O + Pseudouridine 5-phosphate  (cytosol)
   Genes: (CGSSP14BS292_RS21145 and CGSSP14BS292_RS16075) or (CGSSP14BS292_RS18180 and unknown genes and CGSSP14BS292_RS19450 and unknown gene and (CGSSP14BS292_RS15285 or CGSSP14BS292_RS14315))
   MetaNetX MNXR70083

Genes: 497962.4.801_5.peg, 497962.4.799_1.peg, 497962.4.800_4.peg, 497962.4.1649_19.peg, 497962.4.636_9.peg, 497962.4.1933_6.peg, 497962.4.571_14.peg, 497962.4.572_13.peg, CGSSP14BS292_RS16060, CGSSP14BS292_RS21145, CGSSP14BS292_RS16075, CGSSP14BS292_RS18180, CGSSP14BS292_RS19450, CGSSP14BS292_RS15285, CGSSP14BS292_RS14315

Subsystem: Pyrimidine synthesis